MetaCyc:UTP and CTP de novo biosynthesis in an organism or community that the file does not name
Subsystem of Model Exported from COBRA Toolbox (emilpaulitz/PCM), a genome-scale metabolic model of an organism or community that the file does not name. It holds 3 reactions and 2 genes.

1. ATP:UDP phosphotransferase, EC 2.7.4.6
   Adenosine 5-triphosphate + Uridine diphosphate + 0.00284732 prot_G01219 -> Adenosine 5-diphosphate + Uridine triphosphate  (chloroplast)
   Genes: ATBur_0_5G61980
   Rhea 25098, 25099; KEGG R00156; MetaNetX MNXR188501

2. ATP:UMP phosphotransferase (reversible), EC 2.7.4.14, 2.7.4.22
   Adenosine 5-diphosphate + Uridine diphosphate + 1.17539 prot_Q9LSA9 -> Adenosine 5-triphosphate + Uridine 5-phosphate  (chloroplast)
   Genes: At3g18680
   Rhea 24400, 24401; KEGG R00158; MetaNetX MNXR188974

3. ATP:UMP phosphotransferase, EC 2.7.4.14, 2.7.4.22
   Adenosine 5-triphosphate + Uridine 5-phosphate + 1.17539 prot_Q9LSA9 -> Adenosine 5-diphosphate + Uridine diphosphate  (chloroplast)
   Genes: At3g18680
   Rhea 24400, 24401; KEGG R00158; MetaNetX MNXR188974